One subsystem of KBase model GCF_000219605.1, a genome-scale metabolic model of Stutzerimonas stutzeri: 15 reactions and 21 genes.
The model file names no subsystems; reactions are grouped by the subsystem or pathway that their identifiers have in BiGG, VMH, KEGG or MetaCyc, so a group may be only a fragment of its pathway.

reaction | equation | compartment | EC | gene rule | PMID
(2S,3S)-3-hydroxy-2-methylbutanoyl-CoA:NAD+ oxidoreductase | NAD + 2-methyl-3-hydroxy-butyryl-CoA ⇌ NADH + H+ + 2-Methylacetoacetyl-CoA | cytosol | 1.1.1.178, 1.1.1.35 | PSTAB_RS05595 and PSTAB_RS08075 and PSTAB_RS02550 and PSTAB_RS00760 and PSTAB_RS01705 and PSTAB_RS09015 | -
acetyl-CoA:propanoyl-CoA 2-C-acetyltransferase | Acetyl-CoA + Propionyl-CoA ⇌ CoA + 2-Methylacetoacetyl-CoA | cytosol | 2.3.1.16, 2.3.1.9 | PSTAB_RS08080 and PSTAB_RS16160 and PSTAB_RS09020 and PSTAB_RS11950 | -
(S)-3-Hydroxy-3-methylglutaryl-CoA hydro-lyase (trans-3-methylglutaconyl-CoA-forming) | HMG-CoA ⇌ H2O + 3-Methylglutaconyl-CoA | cytosol | 4.2.1.18 | PSTAB_RS16135 | -
3-Methylcrotonoyl-CoA:carbon-dioxide ligase (ADP-forming) | ATP + H2CO3 + Dimethylacryloyl-CoA ⇌ ADP + Phosphate + H+ + 3-Methylglutaconyl-CoA | cytosol | 6.4.1.4 | PSTAB_RS16140 or PSTAB_RS16130 | -
L-Isoleucine:2-oxoglutarate aminotransferase | 2-Oxoglutarate + L-Isoleucine ⇌ L-Glutamate + 3MOP | cytosol | 2.6.1.42 | PSTAB_RS18880 | -
L-Valine:2-oxoglutarate aminotransferase | 2-Oxoglutarate + L-Valine ⇌ L-Glutamate + 3-Methyl-2-oxobutanoate | cytosol | 2.6.1.42, 2.6.1.6 | PSTAB_RS18880 | -
L-Leucine:2-oxoglutarate aminotransferase | 2-Oxoglutarate + L-Leucine ⇌ L-Glutamate + 4MOP | cytosol | 2.6.1.42, 2.6.1.6, 2.6.1.67 | PSTAB_RS18880 | -
L-leucine:NAD+ oxidoreductase(deaminating) | H2O + NAD + L-Leucine ⇌ NADH + NH3 + H+ + 4MOP | cytosol | 1.4.1.9 | PSTAB_RS03835 | -
L-Valine:NAD+ oxidoreductase(deaminating) | H2O + NAD + L-Valine ⇌ NADH + NH3 + H+ + 3-Methyl-2-oxobutanoate | cytosol | 1.4.1.-, 1.4.1.23, 1.4.1.9 | PSTAB_RS03835 | -
(S)-3-Hydroxyisobutyryl-CoA hydro-lyase | H2O + Methacrylyl-CoA ⇌ (S)-3-Hydroxyisobutyryl-CoA | cytosol | 4.2.1.17 | PSTAB_RS05595 or (PSTAB_RS00760 and PSTAB_RS01705 and PSTAB_RS08075) | -
(S)-3-Hydroxyisobutyryl-CoA hydrolase | H2O + (S)-3-Hydroxyisobutyryl-CoA → CoA + H+ + 3-Hydroxyisobutyrate | cytosol | 3.1.2.4 | PSTAB_RS05590 and PSTAB_RS09055 | -
(2S,3S)-3-Hydroxy-2-methylbutanoyl-CoA hydro-liase | 2-methyl-3-hydroxy-butyryl-CoA ⇌ H2O + Tiglyl-CoA | cytosol | 4.2.1.17 | (PSTAB_RS00760 and PSTAB_RS01705 and PSTAB_RS08075) or PSTAB_RS05595 | -
Branched-chain acyl-CoA dehydrogenase | FADH2 + Tiglyl-CoA → FAD + H+ + 2-Methylbutyryl-CoA | cytosol | 1.3.99.12 | PSTAB_RS08000 | -
3-Methylbutanoyl-CoA:(acceptor) 2,3-oxidoreductase | FADH2 + Dimethylacryloyl-CoA → FAD + H+ + Isovaleryl-CoA | cytosol | 1.3.8.4, 1.3.99.10, 1.3.99.3 | PSTAB_RS16125 | -
L-Alanine:3-oxopropanoate aminotransferase | L-Alanine + 3-Oxo-2-methylpropanoate ⇌ Pyruvate + L-3-Amino-isobutyrate | cytosol | 2.6.1.18 | PSTAB_RS00370 and PSTAB_RS00265 | -

Genes: PSTAB_RS05590, PSTAB_RS09055, PSTAB_RS08000, PSTAB_RS05595, PSTAB_RS08075, PSTAB_RS02550, PSTAB_RS00760, PSTAB_RS01705, PSTAB_RS09015, PSTAB_RS16135, PSTAB_RS18880, PSTAB_RS03835, PSTAB_RS16125, PSTAB_RS00370, PSTAB_RS00265, PSTAB_RS16140, PSTAB_RS16130, PSTAB_RS08080, PSTAB_RS16160, PSTAB_RS09020, PSTAB_RS11950

Subsystem: Valine, leucine and isoleucine degradation